Galactose metabolism - Streptococcus pyogenes M1 476 (serotype M1)
KEGG pathway spym00052
Organism: Streptococcus pyogenes M1 476 (serotype M1) (Prokaryotes > Bacteria > Bacilli > Streptococcus)
The steps and any description are KEGG's general ones. This genome's genes are matched to them by orthology.
Only part of this genome's gene assignments is listed here.
Class: Metabolism > Carbohydrate metabolism

Reactions:
D-Tagatose 6-phosphate <=> D-Tagatose 1,6-bisphosphate. D-Tagatose 6-phosphate + ATP <=> D-Tagatose 1,6-bisphosphate + ADP (R03236, EC 2.7.1.11, 2.7.1.144). Catalysed by 6-phosphofructokinase 1: pfkA (M1GAS476_1044); tagatose 6-phosphate kinase: lacC.2 (M1GAS476_0297).
D-Tagatose 1,6-bisphosphate <=> Glycerone phosphate + D-Glyceraldehyde 3-phosphate (R01069, EC 4.1.2.40). Catalysed by tagatose 1,6-diphosphate aldolase: lacD.2 (M1GAS476_0298), lacD.1 (M1GAS476_1473).
D-Tagatose 6-phosphate <=> D-Tagatose 1,6-bisphosphate. CTP + D-Tagatose 6-phosphate <=> CDP + D-Tagatose 1,6-bisphosphate (R03237, EC 2.7.1.11). Catalysed by 6-phosphofructokinase 1: pfkA.
D-Tagatose 6-phosphate <=> D-Tagatose 1,6-bisphosphate. UTP + D-Tagatose 6-phosphate <=> UDP + D-Tagatose 1,6-bisphosphate (R03238, EC 2.7.1.11). Catalysed by 6-phosphofructokinase 1: pfkA.
D-Tagatose 6-phosphate <=> D-Tagatose 1,6-bisphosphate. ITP + D-Tagatose 6-phosphate <=> IDP + D-Tagatose 1,6-bisphosphate (R03239, EC 2.7.1.11). Catalysed by 6-phosphofructokinase 1: pfkA.
Lactose => alpha-D-Glucose + D-Galactose. Lactose + H2O <=> alpha-D-Glucose + D-Galactose (R01678, EC 3.2.1.23). Catalysed by beta-galactosidase: lacZ (M1GAS476_1371).
alpha-D-Glucose <=> alpha-D-Glucose 6-phosphate. ATP + alpha-D-Glucose <=> ADP + alpha-D-Glucose 6-phosphate (R01786, EC 2.7.1.2). Catalysed by glucokinase: glcK (M1GAS476_1323).
Lactose => Lactose 6'-phosphate. Protein N(pi)-phospho-L-histidine + Lactose <=> Protein histidine + Lactose 6'-phosphate (R04393, EC 2.7.1.207). Catalysed by lactose PTS system EIIA component: lacF (M1GAS476_0299); lactose PTS system EIICB component: lacE (M1GAS476_0300).
Lactose 6'-phosphate => D-Galactose 6-phosphate. Lactose 6'-phosphate + H2O <=> beta-D-Glucose + D-Galactose 6-phosphate (R03256, EC 3.2.1.85). Catalysed by 6-phospho-beta-galactosidase: lacG (M1GAS476_0301).
D-Galactose 6-phosphate <=> D-Tagatose 6-phosphate (R03240, EC 5.3.1.26). Catalysed by galactose-6-phosphate isomerase: lacA.2 (M1GAS476_0295), lacB.2 (M1GAS476_0296), lacB.1 (M1GAS476_1475), lacA.1 (M1GAS476_1476).
Galactan => D-Galactose. Galactan + H2O <=> D-Galactose + Galactan (R01105, EC 3.2.1.23). Catalysed by beta-galactosidase: lacZ.
Sucrose => D-Glucose + D-Fructose. Sucrose + H2O <=> D-Fructose + D-Glucose (R00801, EC 3.2.1.26). Catalysed by beta-fructofuranosidase: scrB (M1GAS476_1620).
Raffinose => Melibiose. Raffinose + H2O <=> Melibiose + D-Fructose (R02410, EC 3.2.1.26). Catalysed by beta-fructofuranosidase: scrB.
Stachyose => D-Gal alpha 1->6D-Gal alpha 1->6D-Glucose. Stachyose + H2O <=> D-Gal alpha 1->6D-Gal alpha 1->6D-Glucose + D-Fructose (R03635, EC 3.2.1.26). Catalysed by beta-fructofuranosidase: scrB.
D-Glucose 1-phosphate <=> UDP-glucose. UTP + D-Glucose 1-phosphate <=> Diphosphate + UDP-glucose (R00289, EC 2.7.7.9). Catalysed by UTP--glucose-1-phosphate uridylyltransferase: hasC.2 (M1GAS476_1762), hasC (M1GAS476_1905).
D-Glucose 1-phosphate <=> alpha-D-Glucose 6-phosphate (R00959, EC 5.4.2.2). Catalysed by phosphoglucomutase: pgmA (M1GAS476_0996), M1GAS476_1298.
N-Acetyl-D-galactosamine => N-Acetyl-D-galactosamine 6-phosphate. N-Acetyl-D-galactosamine + Protein N(pi)-phospho-L-histidine <=> N-Acetyl-D-galactosamine 6-phosphate + Protein histidine (R08366, EC 2.7.1.-). Catalysed by N-acetylgalactosamine PTS system EIIB component: agaV (M1GAS476_0575); N-acetylgalactosamine PTS system EIID component: agaD (M1GAS476_0573).
D-Galactosamine 6-phosphate => D-Tagatose 6-phosphate. D-Galactosamine 6-phosphate + H2O <=> D-Tagatose 6-phosphate + Ammonia (R08365, EC 3.5.99.-). Catalysed by D-galactosamine 6-phosphate deaminase/isomerase: agaS (M1GAS476_0599).
